Model Exported from COBRA Toolbox (CarolinSchulte/bacteroid-metabolism): Methionine, cysteine, homoserine metabolism
Organism: an organism or community that the file does not name
10 reactions and 11 genes.

1. hydrogen-sulfide:NADP+ oxidoreductase, EC 1.8.1.2
   3 H2O + 3 NADP + H2S <=> 3 NADPH + 4 H+ + Sulfite  (cytosol_0)
   Genes: RL_RS11845
   Note: CysI detected in bacteroid proteome; insertions detrimental for bacteroids according to Wheatley et al. 2020

2. cysteine synthase, EC 2.5.1.47
   H2S + O-Acetyl-L-serine => Acetate + L-Cysteine  (cytosol_0)
   Genes: RL_RS01775 or RL_RS10270
   Note: CysK and CysB detected in bacteroid proteome

3. O-acetylhomoserine (thiol)-lyase (homocysteine synthase), EC 2.5.1.49
   H2S + O-Acetyl-L-homoserine <=> Acetate + Homocysteine  (cytosol_0)
   Genes: RL_RS08715
   Note: CysD detected in bacteroid proteome

4. methionine synthase, EC 2.1.1.13
   Homocysteine + 5-Methyltetrahydrofolate <=> L-Methionine + Tetrahydrofolate  (cytosol_0)
   Genes: RL_RS17305
   Note: MetH detected in bacteroid proteome; gene essential for growth on minimal media according to Wheatley et al. 2017

5. 5-methyltetrahydrofolate:NADP+ oxidoreductase, EC 1.5.1.20
   NADP + 5-Methyltetrahydrofolate <=> NADPH + H+ + 5-10-Methylenetetrahydrofolate  (cytosol_0)
   Genes: RL_RS17150
   Note: MetF detected in bacteroid proteome; insertions cause growth defects on minimal media according to Wheatley et al. 2017

6. homoserine O-acetyltransferase, EC 2.3.1.31
   Acetyl-CoA + L-Homoserine => CoA + O-Acetyl-L-homoserine  (cytosol_0)
   Genes: RL_RS28060
   Note: MetX detected in bacteroid proteome; gene 23-fold up-regulated

7. homoserine O-succinyltransferase, EC 2.3.1.46
   Succinyl-CoA + L-Homoserine => CoA + O-Succinyl-L-homoserine  (cytosol_0)
   Genes: RL_RS28060
   Note: MetX detected in bacteroid proteome; gene 23-fold up-regulated

8. O-succinylhomoserine sulfhydrylase, EC 2.5.1.48
   H2S + O-Succinyl-L-homoserine => Succinate + Homocysteine  (cytosol_0)
   Genes: RL_RS02910
   Note: MetZ detected in bacteroid proteome; gene essential for growth on minimal media according to Wheatley et al. 2017

9. ATP:sulfate adenylyltransferase, EC 2.7.7.4
   ATP + Sulfate + H+ <=> PPi + APS  (cytosol_0)
   Genes: RL_RS06580 or RL_RS06575
   Note: CysD and CysI detected in bateroid proteome

10. adenosine-5-phosphate-sulfite-oxidized-thioredoxin-oxidoreductase, EC 1.8.4.8
   APS => AMP + Sulfite  (cytosol_0)
   Genes: RL_RS06585
   Note: Protein encoded by RL_RS06586 detected in bacteroid proteome; reaction normally uses thioredoxin as an electron carrier; insertions cause growth defects on minimal media according to Wheatley et al. 2017

Genes: RL_RS11845, RL_RS01775, RL_RS10270, RL_RS17305, RL_RS17150, RL_RS08715, RL_RS28060, RL_RS06585, RL_RS06580, RL_RS06575, RL_RS02910